One subsystem of ecModel_batch (SysBioChalmers/EnzymeConstrained_humanModels), a genome-scale metabolic model of Homo sapiens: 21240 reactions and 2308 genes (part 6 of 103).
The model file names no subsystems; reactions are grouped by the subsystem or pathway that their identifiers have in BiGG, VMH, KEGG or MetaCyc, so a group may be only a fragment of its pathway.

reaction | equation | compartment | EC | gene rule | PMID
(No2) | pmet_HMR_5337 [cytosol] + 2.02758e-07 prot_Q4LE39 [extracellular] => S-[2-carboxy-1-(1H-imidazol-4-yl)ethyl]glutathione [cytosol] | several | - | ARID4B | -
(No3) | pmet_HMR_5337 [cytosol] + 2.02758e-07 prot_Q86SQ9 [extracellular] => S-[2-carboxy-1-(1H-imidazol-4-yl)ethyl]glutathione [cytosol] | several | - | DHDDS | -
(No4) | pmet_HMR_5337 [cytosol] + 2.02758e-07 prot_Q9Y5Z9 [extracellular] => S-[2-carboxy-1-(1H-imidazol-4-yl)ethyl]glutathione [cytosol] | several | - | UBIAD1 | -
(No5) | pmet_HMR_5337 [cytosol] + 2.02758e-07 prot_Q53H54 [extracellular] => S-[2-carboxy-1-(1H-imidazol-4-yl)ethyl]glutathione [cytosol] | several | - | TYW2 | -
(No1) | pmet_HMR_5338 [cytosol] + 7.21501e-06 prot_Q9NYP7 [extracellular] => CoA [cytosol] + N-acetyl-S-[2-carboxy-1-(1H-imidazol-4-yl)ethyl]-L-cysteine [cytosol] | several | - | ELOVL5 | -
(No2) | pmet_HMR_5338 [cytosol] + 7.21501e-06 prot_Q9BW60 [extracellular] => CoA [cytosol] + N-acetyl-S-[2-carboxy-1-(1H-imidazol-4-yl)ethyl]-L-cysteine [cytosol] | several | - | ELOVL1 | -
(No3) | pmet_HMR_5338 [cytosol] + 7.21501e-06 prot_Q9GZR5 [extracellular] => CoA [cytosol] + N-acetyl-S-[2-carboxy-1-(1H-imidazol-4-yl)ethyl]-L-cysteine [cytosol] | several | - | ELOVL4 | -
(No4) | pmet_HMR_5338 [cytosol] + 7.21501e-06 prot_Q9HB03 [extracellular] => CoA [cytosol] + N-acetyl-S-[2-carboxy-1-(1H-imidazol-4-yl)ethyl]-L-cysteine [cytosol] | several | - | ELOVL3 | -
(No5) | pmet_HMR_5338 [cytosol] + 7.21501e-06 prot_A1L3X0 [extracellular] => CoA [cytosol] + N-acetyl-S-[2-carboxy-1-(1H-imidazol-4-yl)ethyl]-L-cysteine [cytosol] | several | - | ELOVL7 | -
(No6) | pmet_HMR_5338 [cytosol] + 7.21501e-06 prot_Q9H5J4 [extracellular] => CoA [cytosol] + N-acetyl-S-[2-carboxy-1-(1H-imidazol-4-yl)ethyl]-L-cysteine [cytosol] | several | - | ELOVL6 | -
(No7) | pmet_HMR_5338 [cytosol] + 7.21501e-06 prot_Q9NXB9 [extracellular] => CoA [cytosol] + N-acetyl-S-[2-carboxy-1-(1H-imidazol-4-yl)ethyl]-L-cysteine [cytosol] | several | - | ELOVL2 | -
(No1) | 1.66135e-07 prot_Q8IXJ6 [extracellular] + pmet_HMR_5339 [cytosol] => acetate [cytosol] + S-[2-carboxy-1-(1H-imidazol-4-yl)ethyl]-L-cysteine [cytosol] | several | - | SIRT2 | -
(No2) | 1.66135e-07 prot_Q8N6T7 [extracellular] + pmet_HMR_5339 [cytosol] => acetate [cytosol] + S-[2-carboxy-1-(1H-imidazol-4-yl)ethyl]-L-cysteine [cytosol] | several | - | SIRT6 | -
(No3) | 1.66135e-07 prot_Q9NUN7 [extracellular] + pmet_HMR_5339 [cytosol] => acetate [cytosol] + S-[2-carboxy-1-(1H-imidazol-4-yl)ethyl]-L-cysteine [cytosol] | several | - | ACER3 | -
(No4) | 1.66135e-07 prot_Q96EB6 [extracellular] + pmet_HMR_5339 [cytosol] => acetate [cytosol] + S-[2-carboxy-1-(1H-imidazol-4-yl)ethyl]-L-cysteine [cytosol] | several | - | SIRT1 | -
(No5) | 1.66135e-07 prot_Q9NXA8 [extracellular] + pmet_HMR_5339 [cytosol] => acetate [cytosol] + S-[2-carboxy-1-(1H-imidazol-4-yl)ethyl]-L-cysteine [cytosol] | several | - | SIRT5 | -
(No6) | 1.66135e-07 prot_Q9Y530 [extracellular] + pmet_HMR_5339 [cytosol] => acetate [cytosol] + S-[2-carboxy-1-(1H-imidazol-4-yl)ethyl]-L-cysteine [cytosol] | several | - | OARD1 | -
(No7) | 9.16758e-05 prot_Q96HD9 [extracellular] + pmet_HMR_5339 [cytosol] => acetate [cytosol] + S-[2-carboxy-1-(1H-imidazol-4-yl)ethyl]-L-cysteine [cytosol] | several | - | ACY3 | -
(No8) | 1.66135e-07 prot_Q9BQ69 [extracellular] + pmet_HMR_5339 [cytosol] => acetate [cytosol] + S-[2-carboxy-1-(1H-imidazol-4-yl)ethyl]-L-cysteine [cytosol] | several | - | MACROD1 | -
(No9) | 1.66135e-07 prot_Q02083 [extracellular] + pmet_HMR_5339 [cytosol] => acetate [cytosol] + S-[2-carboxy-1-(1H-imidazol-4-yl)ethyl]-L-cysteine [cytosol] | several | - | NAAA | -
(No10) | 1.66135e-07 prot_Q9NTG7 [extracellular] + pmet_HMR_5339 [cytosol] => acetate [cytosol] + S-[2-carboxy-1-(1H-imidazol-4-yl)ethyl]-L-cysteine [cytosol] | several | - | SIRT3 | -
(No11) | 1.66135e-07 prot_Q96HA8 [extracellular] + pmet_HMR_5339 [cytosol] => acetate [cytosol] + S-[2-carboxy-1-(1H-imidazol-4-yl)ethyl]-L-cysteine [cytosol] | several | - | NTAQ1 | -
(No12) | 1.66135e-07 prot_Q96AB6 [extracellular] + pmet_HMR_5339 [cytosol] => acetate [cytosol] + S-[2-carboxy-1-(1H-imidazol-4-yl)ethyl]-L-cysteine [cytosol] | several | - | NTAN1 | -
(No13) | 1.66135e-07 prot_A1Z1Q3 [extracellular] + pmet_HMR_5339 [cytosol] => acetate [cytosol] + S-[2-carboxy-1-(1H-imidazol-4-yl)ethyl]-L-cysteine [cytosol] | several | - | MACROD2 | -
(No14) | 1.66135e-07 prot_Q9NRC8 [extracellular] + pmet_HMR_5339 [cytosol] => acetate [cytosol] + S-[2-carboxy-1-(1H-imidazol-4-yl)ethyl]-L-cysteine [cytosol] | several | - | SIRT7 | -
(No1) | 1.66135e-07 prot_Q8IXJ6 [extracellular] + pmet_HMR_5340 [cytosol] => NH4+ [cytosol] + S-[2-carboxy-1-(1H-imidazol-4-yl)ethyl]-3-thiolactate [cytosol] | several | - | SIRT2 | -
(No2) | 1.66135e-07 prot_Q8N6T7 [extracellular] + pmet_HMR_5340 [cytosol] => NH4+ [cytosol] + S-[2-carboxy-1-(1H-imidazol-4-yl)ethyl]-3-thiolactate [cytosol] | several | - | SIRT6 | -
(No3) | 1.66135e-07 prot_Q9NUN7 [extracellular] + pmet_HMR_5340 [cytosol] => NH4+ [cytosol] + S-[2-carboxy-1-(1H-imidazol-4-yl)ethyl]-3-thiolactate [cytosol] | several | - | ACER3 | -
(No4) | 1.66135e-07 prot_Q96EB6 [extracellular] + pmet_HMR_5340 [cytosol] => NH4+ [cytosol] + S-[2-carboxy-1-(1H-imidazol-4-yl)ethyl]-3-thiolactate [cytosol] | several | - | SIRT1 | -
(No5) | 1.66135e-07 prot_Q9NXA8 [extracellular] + pmet_HMR_5340 [cytosol] => NH4+ [cytosol] + S-[2-carboxy-1-(1H-imidazol-4-yl)ethyl]-3-thiolactate [cytosol] | several | - | SIRT5 | -
(No6) | 1.66135e-07 prot_Q9Y530 [extracellular] + pmet_HMR_5340 [cytosol] => NH4+ [cytosol] + S-[2-carboxy-1-(1H-imidazol-4-yl)ethyl]-3-thiolactate [cytosol] | several | - | OARD1 | -
(No7) | 9.16758e-05 prot_Q96HD9 [extracellular] + pmet_HMR_5340 [cytosol] => NH4+ [cytosol] + S-[2-carboxy-1-(1H-imidazol-4-yl)ethyl]-3-thiolactate [cytosol] | several | - | ACY3 | -
(No8) | 1.66135e-07 prot_Q9BQ69 [extracellular] + pmet_HMR_5340 [cytosol] => NH4+ [cytosol] + S-[2-carboxy-1-(1H-imidazol-4-yl)ethyl]-3-thiolactate [cytosol] | several | - | MACROD1 | -
(No9) | 1.66135e-07 prot_Q02083 [extracellular] + pmet_HMR_5340 [cytosol] => NH4+ [cytosol] + S-[2-carboxy-1-(1H-imidazol-4-yl)ethyl]-3-thiolactate [cytosol] | several | - | NAAA | -
(No10) | 1.66135e-07 prot_Q9NTG7 [extracellular] + pmet_HMR_5340 [cytosol] => NH4+ [cytosol] + S-[2-carboxy-1-(1H-imidazol-4-yl)ethyl]-3-thiolactate [cytosol] | several | - | SIRT3 | -
(No11) | 1.66135e-07 prot_Q96HA8 [extracellular] + pmet_HMR_5340 [cytosol] => NH4+ [cytosol] + S-[2-carboxy-1-(1H-imidazol-4-yl)ethyl]-3-thiolactate [cytosol] | several | - | NTAQ1 | -
(No12) | 1.66135e-07 prot_Q96AB6 [extracellular] + pmet_HMR_5340 [cytosol] => NH4+ [cytosol] + S-[2-carboxy-1-(1H-imidazol-4-yl)ethyl]-3-thiolactate [cytosol] | several | - | NTAN1 | -
(No13) | 1.66135e-07 prot_A1Z1Q3 [extracellular] + pmet_HMR_5340 [cytosol] => NH4+ [cytosol] + S-[2-carboxy-1-(1H-imidazol-4-yl)ethyl]-3-thiolactate [cytosol] | several | - | MACROD2 | -
(No14) | 1.66135e-07 prot_Q9NRC8 [extracellular] + pmet_HMR_5340 [cytosol] => NH4+ [cytosol] + S-[2-carboxy-1-(1H-imidazol-4-yl)ethyl]-3-thiolactate [cytosol] | several | - | SIRT7 | -
(No1) | 3.33067e-08 prot_P19801 [extracellular] + pmet_HMR_8783 [cytosol] => H2O2 [cytosol] + imidazole-4-acetaldehyde [cytosol] + NH3 [cytosol] | several | - | AOC1 | -
(No2) | 2.52525e-06 prot_Q16853 [extracellular] + pmet_HMR_8783 [cytosol] => H2O2 [cytosol] + imidazole-4-acetaldehyde [cytosol] + NH3 [cytosol] | several | - | AOC3 | -
(No3) | 2.52525e-06 prot_O75106 [extracellular] + pmet_HMR_8783 [cytosol] => H2O2 [cytosol] + imidazole-4-acetaldehyde [cytosol] + NH3 [cytosol] | several | - | AOC2 | -
(No1) | 7.93651e-05 prot_P51648 [extracellular] + pmet_HMR_8784 [cytosol] => H+ [cytosol] + imidazole-4-acetate [cytosol] + NADH [cytosol] | several | - | ALDH3A2 | -
(No2) | 7.93651e-05 prot_P05091 [extracellular] + pmet_HMR_8784 [cytosol] => H+ [cytosol] + imidazole-4-acetate [cytosol] + NADH [cytosol] | several | - | ALDH2 | -
(No3) | 7.93651e-05 prot_P30837 [extracellular] + pmet_HMR_8784 [cytosol] => H+ [cytosol] + imidazole-4-acetate [cytosol] + NADH [cytosol] | several | - | ALDH1B1 | -
(No4) | 7.93651e-05 prot_P49189 [extracellular] + pmet_HMR_8784 [cytosol] => H+ [cytosol] + imidazole-4-acetate [cytosol] + NADH [cytosol] | several | - | ALDH9A1 | -
(No5) | 7.93651e-05 prot_P49419 [extracellular] + pmet_HMR_8784 [cytosol] => H+ [cytosol] + imidazole-4-acetate [cytosol] + NADH [cytosol] | several | - | ALDH7A1 | -
(No1) | 7.93651e-05 prot_P05091 [extracellular] + pmet_HMR_8786 [mitochondria] => H+ [mitochondria] + imidazole-4-acetate [mitochondria] + NADH [mitochondria] | several | - | ALDH2 | -
(No2) | 7.93651e-05 prot_P30837 [extracellular] + pmet_HMR_8786 [mitochondria] => H+ [mitochondria] + imidazole-4-acetate [mitochondria] + NADH [mitochondria] | several | - | ALDH1B1 | -
(No3) | 7.93651e-05 prot_P49419 [extracellular] + pmet_HMR_8786 [mitochondria] => H+ [mitochondria] + imidazole-4-acetate [mitochondria] + NADH [mitochondria] | several | - | ALDH7A1 | -
(No1) | 4.83933e-07 prot_P09622 [extracellular] + pmet_HMR_4239 [mitochondria] => CO2 [mitochondria] + glutaryl-CoA [mitochondria] + H+ [mitochondria] + NADH [mitochondria] | several | - | DLD | -
(No2) | pmet_HMR_4239 [mitochondria] + 0.000202807 prot_Q02218 [extracellular] => CO2 [mitochondria] + glutaryl-CoA [mitochondria] + H+ [mitochondria] + NADH [mitochondria] | several | - | OGDH | -
(No3) | 4.83933e-07 prot_O00330 [extracellular] + pmet_HMR_4239 [mitochondria] => CO2 [mitochondria] + glutaryl-CoA [mitochondria] + H+ [mitochondria] + NADH [mitochondria] | several | - | PDHX | -
(No4) | pmet_HMR_4239 [mitochondria] + 9.4162e-06 prot_P36957 [extracellular] => CO2 [mitochondria] + glutaryl-CoA [mitochondria] + H+ [mitochondria] + NADH [mitochondria] | several | - | DLST | -
(No5) | pmet_HMR_4239 [mitochondria] + 0.000202807 prot_Q96HY7 [extracellular] => CO2 [mitochondria] + glutaryl-CoA [mitochondria] + H+ [mitochondria] + NADH [mitochondria] | several | - | DHTKD1 | -
(No6) | pmet_HMR_4239 [mitochondria] + 3.97393e-06 prot_Q9ULD0 [extracellular] => CO2 [mitochondria] + glutaryl-CoA [mitochondria] + H+ [mitochondria] + NADH [mitochondria] | several | - | OGDHL | -
(No1) | 0.000202807 prot_Q02218 [extracellular] + pmet_HMR_4599 [mitochondria] => CO2 [mitochondria] + S-glutaryldihydrolipoamide [mitochondria] | several | - | OGDH | -
(No2) | 0.000202807 prot_Q96HY7 [extracellular] + pmet_HMR_4599 [mitochondria] => CO2 [mitochondria] + S-glutaryldihydrolipoamide [mitochondria] | several | - | DHTKD1 | -
(No3) | 3.97393e-06 prot_Q9ULD0 [extracellular] + pmet_HMR_4599 [mitochondria] => CO2 [mitochondria] + S-glutaryldihydrolipoamide [mitochondria] | several | - | OGDHL | -
(No1) | 0.00738771 prot_Q9UDR5 [extracellular] + pmet_HMR_4667 [mitochondria] => 2-aminoadipate 6-semialdehyde [mitochondria] + glutamate [mitochondria] + H+ [mitochondria] + NADH [mitochondria] | several | - | AASS | -
(No2) | pmet_HMR_4667 [mitochondria] + 1.52877e-07 prot_Q8NBX0 [extracellular] => 2-aminoadipate 6-semialdehyde [mitochondria] + glutamate [mitochondria] + H+ [mitochondria] + NADH [mitochondria] | several | - | SCCPDH | -
(No1) | pmet_HMR_4740 [cytosol] + 2.01288e-05 prot_Q6UVY6 [extracellular] => 2-aminoadipate 6-semialdehyde [cytosol] | several | - | MOXD1 | -
(No2) | pmet_HMR_4740 [cytosol] + 2.29568e-06 prot_P09172 [extracellular] => 2-aminoadipate 6-semialdehyde [cytosol] | several | - | DBH | -
(No1) | pmet_HMR_6975 [cytosol] + 0.0455373 prot_Q8IZD2 [extracellular] => N6-methyl-L-lysine [cytosol] + SAH [cytosol] | several | - | KMT2E | -
(No2) | pmet_HMR_6975 [cytosol] + 0.0455373 prot_Q8NEZ4 [extracellular] => N6-methyl-L-lysine [cytosol] + SAH [cytosol] | several | - | KMT2C | -
(No3) | pmet_HMR_6975 [cytosol] + 0.0455373 prot_O15047 [extracellular] => N6-methyl-L-lysine [cytosol] + SAH [cytosol] | several | - | SETD1A | -
(No4) | pmet_HMR_6975 [cytosol] + 0.0455373 prot_O43463 [extracellular] => N6-methyl-L-lysine [cytosol] + SAH [cytosol] | several | - | SUV39H1 | -
(No5) | pmet_HMR_6975 [cytosol] + 0.0455373 prot_Q8TEK3 [extracellular] => N6-methyl-L-lysine [cytosol] + SAH [cytosol] | several | - | DOT1L | -
(No6) | pmet_HMR_6975 [cytosol] + 0.0455373 prot_O96028 [extracellular] => N6-methyl-L-lysine [cytosol] + SAH [cytosol] | several | - | NSD2 | -
(No7) | pmet_HMR_6975 [cytosol] + 0.0455373 prot_Q4FZB7 [extracellular] => N6-methyl-L-lysine [cytosol] + SAH [cytosol] | several | - | KMT5B | -
(No8) | pmet_HMR_6975 [cytosol] + 0.0455373 prot_Q9NR48 [extracellular] => N6-methyl-L-lysine [cytosol] + SAH [cytosol] | several | - | ASH1L | -
(No9) | pmet_HMR_6975 [cytosol] + 0.0455373 prot_Q03164 [extracellular] => N6-methyl-L-lysine [cytosol] + SAH [cytosol] | several | - | KMT2A | -
(No10) | pmet_HMR_6975 [cytosol] + 0.0455373 prot_Q86Y97 [extracellular] => N6-methyl-L-lysine [cytosol] + SAH [cytosol] | several | - | KMT5C | -
(No11) | pmet_HMR_6975 [cytosol] + 0.0455373 prot_Q96T68 [extracellular] => N6-methyl-L-lysine [cytosol] + SAH [cytosol] | several | - | SETDB2 | -
(No12) | pmet_HMR_6975 [cytosol] + 0.0455373 prot_Q9UPS6 [extracellular] => N6-methyl-L-lysine [cytosol] + SAH [cytosol] | several | - | SETD1B | -
(No13) | pmet_HMR_6975 [cytosol] + 0.0455373 prot_Q15047 [extracellular] => N6-methyl-L-lysine [cytosol] + SAH [cytosol] | several | - | SETDB1 | -
(No14) | pmet_HMR_6975 [cytosol] + 0.0455373 prot_Q8WTS6 [extracellular] => N6-methyl-L-lysine [cytosol] + SAH [cytosol] | several | - | ENSG00000145391 | -
(No15) | pmet_HMR_6975 [cytosol] + 0.0455373 prot_Q9BZ95 [extracellular] => N6-methyl-L-lysine [cytosol] + SAH [cytosol] | several | - | NSD3 | -
(No16) | pmet_HMR_6975 [cytosol] + 0.0455373 prot_Q9H5I1 [extracellular] => N6-methyl-L-lysine [cytosol] + SAH [cytosol] | several | - | SUV39H2 | -
(No17) | pmet_HMR_6975 [cytosol] + 0.0455373 prot_Q96L73 [extracellular] => N6-methyl-L-lysine [cytosol] + SAH [cytosol] | several | - | NSD1 | -
(No18) | pmet_HMR_6975 [cytosol] + 0.0455373 prot_O14686 [extracellular] => N6-methyl-L-lysine [cytosol] + SAH [cytosol] | several | - | KMT2D | -
(No19) | pmet_HMR_6975 [cytosol] + 2.20109e-08 prot_Q53H47 [extracellular] => N6-methyl-L-lysine [cytosol] + SAH [cytosol] | several | - | SETMAR | -
(No20) | pmet_HMR_6975 [cytosol] + 3.15657e-06 prot_Q9H9B1 [extracellular] => N6-methyl-L-lysine [cytosol] + SAH [cytosol] | several | - | EHMT1 | -
(No21) | pmet_HMR_6975 [cytosol] + 0.0455373 prot_Q9BYW2 [extracellular] => N6-methyl-L-lysine [cytosol] + SAH [cytosol] | several | - | SETD2 | -
(No22) | pmet_HMR_6975 [cytosol] + 3.15657e-06 prot_Q9NQR1 [extracellular] => N6-methyl-L-lysine [cytosol] + SAH [cytosol] | several | - | KMT5A | -
(No23) | pmet_HMR_6975 [cytosol] + 0.0455373 prot_Q9H7B4 [extracellular] => N6-methyl-L-lysine [cytosol] + SAH [cytosol] | several | - | SMYD3 | -
(No24) | pmet_HMR_6975 [cytosol] + 3.15657e-06 prot_Q96KQ7 [extracellular] => N6-methyl-L-lysine [cytosol] + SAH [cytosol] | several | - | EHMT2 | -
(No1) | 0.0455373 prot_Q8IZD2 [extracellular] + pmet_HMR_6976 [cytosol] => N6,N6-dimethyl-L-lysine [cytosol] + SAH [cytosol] | several | - | KMT2E | -
(No2) | 0.0455373 prot_Q8NEZ4 [extracellular] + pmet_HMR_6976 [cytosol] => N6,N6-dimethyl-L-lysine [cytosol] + SAH [cytosol] | several | - | KMT2C | -
(No3) | 0.0455373 prot_O15047 [extracellular] + pmet_HMR_6976 [cytosol] => N6,N6-dimethyl-L-lysine [cytosol] + SAH [cytosol] | several | - | SETD1A | -
(No4) | 0.0455373 prot_O43463 [extracellular] + pmet_HMR_6976 [cytosol] => N6,N6-dimethyl-L-lysine [cytosol] + SAH [cytosol] | several | - | SUV39H1 | -
(No5) | 0.0455373 prot_Q8TEK3 [extracellular] + pmet_HMR_6976 [cytosol] => N6,N6-dimethyl-L-lysine [cytosol] + SAH [cytosol] | several | - | DOT1L | -
(No6) | 0.0455373 prot_O96028 [extracellular] + pmet_HMR_6976 [cytosol] => N6,N6-dimethyl-L-lysine [cytosol] + SAH [cytosol] | several | - | NSD2 | -
(No7) | 0.0455373 prot_Q4FZB7 [extracellular] + pmet_HMR_6976 [cytosol] => N6,N6-dimethyl-L-lysine [cytosol] + SAH [cytosol] | several | - | KMT5B | -
(No8) | 0.0455373 prot_Q9NR48 [extracellular] + pmet_HMR_6976 [cytosol] => N6,N6-dimethyl-L-lysine [cytosol] + SAH [cytosol] | several | - | ASH1L | -
(No9) | 0.0455373 prot_Q03164 [extracellular] + pmet_HMR_6976 [cytosol] => N6,N6-dimethyl-L-lysine [cytosol] + SAH [cytosol] | several | - | KMT2A | -
(No10) | 0.0455373 prot_Q86Y97 [extracellular] + pmet_HMR_6976 [cytosol] => N6,N6-dimethyl-L-lysine [cytosol] + SAH [cytosol] | several | - | KMT5C | -
(No11) | 0.0455373 prot_Q96T68 [extracellular] + pmet_HMR_6976 [cytosol] => N6,N6-dimethyl-L-lysine [cytosol] + SAH [cytosol] | several | - | SETDB2 | -
(No12) | 0.0455373 prot_Q9UPS6 [extracellular] + pmet_HMR_6976 [cytosol] => N6,N6-dimethyl-L-lysine [cytosol] + SAH [cytosol] | several | - | SETD1B | -
(No13) | 0.0455373 prot_Q15047 [extracellular] + pmet_HMR_6976 [cytosol] => N6,N6-dimethyl-L-lysine [cytosol] + SAH [cytosol] | several | - | SETDB1 | -
(No14) | 0.0455373 prot_Q8WTS6 [extracellular] + pmet_HMR_6976 [cytosol] => N6,N6-dimethyl-L-lysine [cytosol] + SAH [cytosol] | several | - | ENSG00000145391 | -
(No15) | 0.0455373 prot_Q9BZ95 [extracellular] + pmet_HMR_6976 [cytosol] => N6,N6-dimethyl-L-lysine [cytosol] + SAH [cytosol] | several | - | NSD3 | -
(No16) | 0.0455373 prot_Q9H5I1 [extracellular] + pmet_HMR_6976 [cytosol] => N6,N6-dimethyl-L-lysine [cytosol] + SAH [cytosol] | several | - | SUV39H2 | -
(No17) | 0.0455373 prot_Q96L73 [extracellular] + pmet_HMR_6976 [cytosol] => N6,N6-dimethyl-L-lysine [cytosol] + SAH [cytosol] | several | - | NSD1 | -
(No18) | 0.0455373 prot_O14686 [extracellular] + pmet_HMR_6976 [cytosol] => N6,N6-dimethyl-L-lysine [cytosol] + SAH [cytosol] | several | - | KMT2D | -
(No19) | 2.20109e-08 prot_Q53H47 [extracellular] + pmet_HMR_6976 [cytosol] => N6,N6-dimethyl-L-lysine [cytosol] + SAH [cytosol] | several | - | SETMAR | -
(No20) | 3.15657e-06 prot_Q9H9B1 [extracellular] + pmet_HMR_6976 [cytosol] => N6,N6-dimethyl-L-lysine [cytosol] + SAH [cytosol] | several | - | EHMT1 | -
(No21) | 0.0455373 prot_Q9BYW2 [extracellular] + pmet_HMR_6976 [cytosol] => N6,N6-dimethyl-L-lysine [cytosol] + SAH [cytosol] | several | - | SETD2 | -
(No22) | 3.15657e-06 prot_Q9NQR1 [extracellular] + pmet_HMR_6976 [cytosol] => N6,N6-dimethyl-L-lysine [cytosol] + SAH [cytosol] | several | - | KMT5A | -
(No23) | 0.0455373 prot_Q9H7B4 [extracellular] + pmet_HMR_6976 [cytosol] => N6,N6-dimethyl-L-lysine [cytosol] + SAH [cytosol] | several | - | SMYD3 | -
(No24) | 3.15657e-06 prot_Q96KQ7 [extracellular] + pmet_HMR_6976 [cytosol] => N6,N6-dimethyl-L-lysine [cytosol] + SAH [cytosol] | several | - | EHMT2 | -
(No1) | 0.0455373 prot_Q8IZD2 [extracellular] + pmet_HMR_6977 [cytosol] => N6,N6,N6-trimethyl-L-lysine [cytosol] + SAH [cytosol] | several | - | KMT2E | -
(No2) | 0.0455373 prot_Q8NEZ4 [extracellular] + pmet_HMR_6977 [cytosol] => N6,N6,N6-trimethyl-L-lysine [cytosol] + SAH [cytosol] | several | - | KMT2C | -
(No3) | 0.0455373 prot_O15047 [extracellular] + pmet_HMR_6977 [cytosol] => N6,N6,N6-trimethyl-L-lysine [cytosol] + SAH [cytosol] | several | - | SETD1A | -
(No4) | 0.0455373 prot_O43463 [extracellular] + pmet_HMR_6977 [cytosol] => N6,N6,N6-trimethyl-L-lysine [cytosol] + SAH [cytosol] | several | - | SUV39H1 | -
(No5) | 0.0455373 prot_Q8TEK3 [extracellular] + pmet_HMR_6977 [cytosol] => N6,N6,N6-trimethyl-L-lysine [cytosol] + SAH [cytosol] | several | - | DOT1L | -
(No6) | 0.0455373 prot_O96028 [extracellular] + pmet_HMR_6977 [cytosol] => N6,N6,N6-trimethyl-L-lysine [cytosol] + SAH [cytosol] | several | - | NSD2 | -
(No7) | 0.0455373 prot_Q4FZB7 [extracellular] + pmet_HMR_6977 [cytosol] => N6,N6,N6-trimethyl-L-lysine [cytosol] + SAH [cytosol] | several | - | KMT5B | -
(No8) | 0.0455373 prot_Q9NR48 [extracellular] + pmet_HMR_6977 [cytosol] => N6,N6,N6-trimethyl-L-lysine [cytosol] + SAH [cytosol] | several | - | ASH1L | -
(No9) | 0.0455373 prot_Q03164 [extracellular] + pmet_HMR_6977 [cytosol] => N6,N6,N6-trimethyl-L-lysine [cytosol] + SAH [cytosol] | several | - | KMT2A | -
(No10) | 0.0455373 prot_Q86Y97 [extracellular] + pmet_HMR_6977 [cytosol] => N6,N6,N6-trimethyl-L-lysine [cytosol] + SAH [cytosol] | several | - | KMT5C | -
(No11) | 0.0455373 prot_Q96T68 [extracellular] + pmet_HMR_6977 [cytosol] => N6,N6,N6-trimethyl-L-lysine [cytosol] + SAH [cytosol] | several | - | SETDB2 | -
(No12) | 0.0455373 prot_Q9UPS6 [extracellular] + pmet_HMR_6977 [cytosol] => N6,N6,N6-trimethyl-L-lysine [cytosol] + SAH [cytosol] | several | - | SETD1B | -
(No13) | 0.0455373 prot_Q15047 [extracellular] + pmet_HMR_6977 [cytosol] => N6,N6,N6-trimethyl-L-lysine [cytosol] + SAH [cytosol] | several | - | SETDB1 | -
(No14) | 0.0455373 prot_Q8WTS6 [extracellular] + pmet_HMR_6977 [cytosol] => N6,N6,N6-trimethyl-L-lysine [cytosol] + SAH [cytosol] | several | - | ENSG00000145391 | -
(No15) | 0.0455373 prot_Q9BZ95 [extracellular] + pmet_HMR_6977 [cytosol] => N6,N6,N6-trimethyl-L-lysine [cytosol] + SAH [cytosol] | several | - | NSD3 | -
(No16) | 0.0455373 prot_Q9H5I1 [extracellular] + pmet_HMR_6977 [cytosol] => N6,N6,N6-trimethyl-L-lysine [cytosol] + SAH [cytosol] | several | - | SUV39H2 | -
(No17) | 0.0455373 prot_Q96L73 [extracellular] + pmet_HMR_6977 [cytosol] => N6,N6,N6-trimethyl-L-lysine [cytosol] + SAH [cytosol] | several | - | NSD1 | -
(No18) | 0.0455373 prot_O14686 [extracellular] + pmet_HMR_6977 [cytosol] => N6,N6,N6-trimethyl-L-lysine [cytosol] + SAH [cytosol] | several | - | KMT2D | -
(No19) | 2.20109e-08 prot_Q53H47 [extracellular] + pmet_HMR_6977 [cytosol] => N6,N6,N6-trimethyl-L-lysine [cytosol] + SAH [cytosol] | several | - | SETMAR | -
(No20) | 3.15657e-06 prot_Q9H9B1 [extracellular] + pmet_HMR_6977 [cytosol] => N6,N6,N6-trimethyl-L-lysine [cytosol] + SAH [cytosol] | several | - | EHMT1 | -
(No21) | 0.0455373 prot_Q9BYW2 [extracellular] + pmet_HMR_6977 [cytosol] => N6,N6,N6-trimethyl-L-lysine [cytosol] + SAH [cytosol] | several | - | SETD2 | -
(No22) | 3.15657e-06 prot_Q9NQR1 [extracellular] + pmet_HMR_6977 [cytosol] => N6,N6,N6-trimethyl-L-lysine [cytosol] + SAH [cytosol] | several | - | KMT5A | -
(No23) | 0.0455373 prot_Q9H7B4 [extracellular] + pmet_HMR_6977 [cytosol] => N6,N6,N6-trimethyl-L-lysine [cytosol] + SAH [cytosol] | several | - | SMYD3 | -
(No24) | 3.15657e-06 prot_Q96KQ7 [extracellular] + pmet_HMR_6977 [cytosol] => N6,N6,N6-trimethyl-L-lysine [cytosol] + SAH [cytosol] | several | - | EHMT2 | -
(No1) | pmet_HMR_6978 [cytosol] + 7.01459e-10 prot_Q9Y6A9 [extracellular] => 2 H+ [cytosol] + N6,N6,N6-trimethyl-L-lysine [cytosol] | several | - | SPCS1 | -
(No2) | pmet_HMR_6978 [cytosol] + 7.01459e-10 prot_Q15005 [extracellular] => 2 H+ [cytosol] + N6,N6,N6-trimethyl-L-lysine [cytosol] | several | - | SPCS2 | -
(No3) | pmet_HMR_6978 [cytosol] + 7.01459e-10 prot_P61009 [extracellular] => 2 H+ [cytosol] + N6,N6,N6-trimethyl-L-lysine [cytosol] | several | - | SPCS3 | -
(No4) | pmet_HMR_6978 [cytosol] + 6.6454e-07 prot_P67812 [extracellular] => 2 H+ [cytosol] + N6,N6,N6-trimethyl-L-lysine [cytosol] | several | - | SEC11A | -
(No5) | pmet_HMR_6978 [cytosol] + 6.6454e-07 prot_Q9BY50 [extracellular] => 2 H+ [cytosol] + N6,N6,N6-trimethyl-L-lysine [cytosol] | several | - | SEC11C | -
(No1) | pmet_HMR_6983 [cytosol] + 0.000106838 prot_Q02809 [extracellular] => CO2 [cytosol] + H2O [cytosol] + procollagen-5-hydroxy-L-lysine [cytosol] + succinate [cytosol] | several | - | PLOD1 | -
(No2) | pmet_HMR_6983 [cytosol] + 0.000106838 prot_O60568 [extracellular] => CO2 [cytosol] + H2O [cytosol] + procollagen-5-hydroxy-L-lysine [cytosol] + succinate [cytosol] | several | - | PLOD3 | -
(No3) | pmet_HMR_6983 [cytosol] + 0.000106838 prot_O00469 [extracellular] => CO2 [cytosol] + H2O [cytosol] + procollagen-5-hydroxy-L-lysine [cytosol] + succinate [cytosol] | several | - | PLOD2 | -
(No4) | pmet_HMR_6983 [cytosol] + 0.000106838 prot_Q5T4B2 [extracellular] => CO2 [cytosol] + H2O [cytosol] + procollagen-5-hydroxy-L-lysine [cytosol] + succinate [cytosol] | several | - | CERCAM | -
(No1) | 0.000106838 prot_O60568 [extracellular] + pmet_HMR_6984 [cytosol] => 5-(D-galactosyloxy)-L-lysine-procollagen [cytosol] + UDP [cytosol] | several | - | PLOD3 | -
(No2) | pmet_HMR_6984 [cytosol] + 0.00251953 prot_Q8NBJ5 [extracellular] => 5-(D-galactosyloxy)-L-lysine-procollagen [cytosol] + UDP [cytosol] | several | - | COLGALT1 | -
(No3) | pmet_HMR_6984 [cytosol] + 0.00251953 prot_Q8IYK4 [extracellular] => 5-(D-galactosyloxy)-L-lysine-procollagen [cytosol] + UDP [cytosol] | several | - | COLGALT2 | -
(No1) | 0.0455373 prot_Q8IZD2 [extracellular] + pmet_HMR_8025 [nucleus] => histone-N6-methyl-L-lysine [nucleus] + SAH [nucleus] | several | - | KMT2E | -
(No2) | 0.0455373 prot_Q8NEZ4 [extracellular] + pmet_HMR_8025 [nucleus] => histone-N6-methyl-L-lysine [nucleus] + SAH [nucleus] | several | - | KMT2C | -
(No3) | 0.0455373 prot_O15047 [extracellular] + pmet_HMR_8025 [nucleus] => histone-N6-methyl-L-lysine [nucleus] + SAH [nucleus] | several | - | SETD1A | -
(No4) | 0.0455373 prot_O43463 [extracellular] + pmet_HMR_8025 [nucleus] => histone-N6-methyl-L-lysine [nucleus] + SAH [nucleus] | several | - | SUV39H1 | -
(No5) | 0.0455373 prot_Q8TEK3 [extracellular] + pmet_HMR_8025 [nucleus] => histone-N6-methyl-L-lysine [nucleus] + SAH [nucleus] | several | - | DOT1L | -
(No6) | pmet_HMR_8025 [nucleus] + 0.0455373 prot_Q15910 [extracellular] => histone-N6-methyl-L-lysine [nucleus] + SAH [nucleus] | several | - | EZH2 | -
(No7) | pmet_HMR_8025 [nucleus] + 0.0455373 prot_Q92800 [extracellular] => histone-N6-methyl-L-lysine [nucleus] + SAH [nucleus] | several | - | EZH1 | -
(No8) | 0.0455373 prot_O96028 [extracellular] + pmet_HMR_8025 [nucleus] => histone-N6-methyl-L-lysine [nucleus] + SAH [nucleus] | several | - | NSD2 | -
(No9) | 0.0455373 prot_Q4FZB7 [extracellular] + pmet_HMR_8025 [nucleus] => histone-N6-methyl-L-lysine [nucleus] + SAH [nucleus] | several | - | KMT5B | -
(No10) | 0.0455373 prot_Q9NR48 [extracellular] + pmet_HMR_8025 [nucleus] => histone-N6-methyl-L-lysine [nucleus] + SAH [nucleus] | several | - | ASH1L | -
(No11) | 0.0455373 prot_Q03164 [extracellular] + pmet_HMR_8025 [nucleus] => histone-N6-methyl-L-lysine [nucleus] + SAH [nucleus] | several | - | KMT2A | -
(No12) | 0.0455373 prot_Q86Y97 [extracellular] + pmet_HMR_8025 [nucleus] => histone-N6-methyl-L-lysine [nucleus] + SAH [nucleus] | several | - | KMT5C | -
(No13) | 0.0455373 prot_Q96T68 [extracellular] + pmet_HMR_8025 [nucleus] => histone-N6-methyl-L-lysine [nucleus] + SAH [nucleus] | several | - | SETDB2 | -
(No14) | 0.0455373 prot_Q9UPS6 [extracellular] + pmet_HMR_8025 [nucleus] => histone-N6-methyl-L-lysine [nucleus] + SAH [nucleus] | several | - | SETD1B | -
(No15) | 0.0455373 prot_Q15047 [extracellular] + pmet_HMR_8025 [nucleus] => histone-N6-methyl-L-lysine [nucleus] + SAH [nucleus] | several | - | SETDB1 | -
(No16) | 0.0455373 prot_Q8WTS6 [extracellular] + pmet_HMR_8025 [nucleus] => histone-N6-methyl-L-lysine [nucleus] + SAH [nucleus] | several | - | ENSG00000145391 | -
(No17) | 0.0455373 prot_Q9BZ95 [extracellular] + pmet_HMR_8025 [nucleus] => histone-N6-methyl-L-lysine [nucleus] + SAH [nucleus] | several | - | NSD3 | -
(No18) | 0.0455373 prot_Q9H5I1 [extracellular] + pmet_HMR_8025 [nucleus] => histone-N6-methyl-L-lysine [nucleus] + SAH [nucleus] | several | - | SUV39H2 | -
(No19) | 0.0455373 prot_Q96L73 [extracellular] + pmet_HMR_8025 [nucleus] => histone-N6-methyl-L-lysine [nucleus] + SAH [nucleus] | several | - | NSD1 | -
(No20) | 0.0455373 prot_O14686 [extracellular] + pmet_HMR_8025 [nucleus] => histone-N6-methyl-L-lysine [nucleus] + SAH [nucleus] | several | - | KMT2D | -
(No21) | 2.20109e-08 prot_Q53H47 [extracellular] + pmet_HMR_8025 [nucleus] => histone-N6-methyl-L-lysine [nucleus] + SAH [nucleus] | several | - | SETMAR | -
(No22) | 3.15657e-06 prot_Q9H9B1 [extracellular] + pmet_HMR_8025 [nucleus] => histone-N6-methyl-L-lysine [nucleus] + SAH [nucleus] | several | - | EHMT1 | -
(No23) | 0.0455373 prot_Q9BYW2 [extracellular] + pmet_HMR_8025 [nucleus] => histone-N6-methyl-L-lysine [nucleus] + SAH [nucleus] | several | - | SETD2 | -
(No24) | 3.15657e-06 prot_Q9NQR1 [extracellular] + pmet_HMR_8025 [nucleus] => histone-N6-methyl-L-lysine [nucleus] + SAH [nucleus] | several | - | KMT5A | -
(No25) | 3.15657e-06 prot_Q96KQ7 [extracellular] + pmet_HMR_8025 [nucleus] => histone-N6-methyl-L-lysine [nucleus] + SAH [nucleus] | several | - | EHMT2 | -
(No1) | 0.0455373 prot_Q8IZD2 [extracellular] + pmet_HMR_8026 [nucleus] => N6,N6-dimethyl-L-lysine [nucleus] + SAH [nucleus] | several | - | KMT2E | -
(No2) | 0.0455373 prot_Q8NEZ4 [extracellular] + pmet_HMR_8026 [nucleus] => N6,N6-dimethyl-L-lysine [nucleus] + SAH [nucleus] | several | - | KMT2C | -
(No3) | 0.0455373 prot_O15047 [extracellular] + pmet_HMR_8026 [nucleus] => N6,N6-dimethyl-L-lysine [nucleus] + SAH [nucleus] | several | - | SETD1A | -
(No4) | 0.0455373 prot_O43463 [extracellular] + pmet_HMR_8026 [nucleus] => N6,N6-dimethyl-L-lysine [nucleus] + SAH [nucleus] | several | - | SUV39H1 | -
(No5) | 0.0455373 prot_Q8TEK3 [extracellular] + pmet_HMR_8026 [nucleus] => N6,N6-dimethyl-L-lysine [nucleus] + SAH [nucleus] | several | - | DOT1L | -
(No6) | 0.0455373 prot_Q15910 [extracellular] + pmet_HMR_8026 [nucleus] => N6,N6-dimethyl-L-lysine [nucleus] + SAH [nucleus] | several | - | EZH2 | -
(No7) | 0.0455373 prot_Q92800 [extracellular] + pmet_HMR_8026 [nucleus] => N6,N6-dimethyl-L-lysine [nucleus] + SAH [nucleus] | several | - | EZH1 | -
(No8) | 0.0455373 prot_O96028 [extracellular] + pmet_HMR_8026 [nucleus] => N6,N6-dimethyl-L-lysine [nucleus] + SAH [nucleus] | several | - | NSD2 | -
(No9) | 0.0455373 prot_Q4FZB7 [extracellular] + pmet_HMR_8026 [nucleus] => N6,N6-dimethyl-L-lysine [nucleus] + SAH [nucleus] | several | - | KMT5B | -
(No10) | 0.0455373 prot_Q9NR48 [extracellular] + pmet_HMR_8026 [nucleus] => N6,N6-dimethyl-L-lysine [nucleus] + SAH [nucleus] | several | - | ASH1L | -
(No11) | 0.0455373 prot_Q03164 [extracellular] + pmet_HMR_8026 [nucleus] => N6,N6-dimethyl-L-lysine [nucleus] + SAH [nucleus] | several | - | KMT2A | -
(No12) | 0.0455373 prot_Q86Y97 [extracellular] + pmet_HMR_8026 [nucleus] => N6,N6-dimethyl-L-lysine [nucleus] + SAH [nucleus] | several | - | KMT5C | -
(No13) | 0.0455373 prot_Q96T68 [extracellular] + pmet_HMR_8026 [nucleus] => N6,N6-dimethyl-L-lysine [nucleus] + SAH [nucleus] | several | - | SETDB2 | -
(No14) | 0.0455373 prot_Q9UPS6 [extracellular] + pmet_HMR_8026 [nucleus] => N6,N6-dimethyl-L-lysine [nucleus] + SAH [nucleus] | several | - | SETD1B | -
(No15) | 0.0455373 prot_Q15047 [extracellular] + pmet_HMR_8026 [nucleus] => N6,N6-dimethyl-L-lysine [nucleus] + SAH [nucleus] | several | - | SETDB1 | -
(No16) | 0.0455373 prot_Q8WTS6 [extracellular] + pmet_HMR_8026 [nucleus] => N6,N6-dimethyl-L-lysine [nucleus] + SAH [nucleus] | several | - | ENSG00000145391 | -
(No17) | 0.0455373 prot_Q9BZ95 [extracellular] + pmet_HMR_8026 [nucleus] => N6,N6-dimethyl-L-lysine [nucleus] + SAH [nucleus] | several | - | NSD3 | -
(No18) | 0.0455373 prot_Q9H5I1 [extracellular] + pmet_HMR_8026 [nucleus] => N6,N6-dimethyl-L-lysine [nucleus] + SAH [nucleus] | several | - | SUV39H2 | -
(No19) | 0.0455373 prot_Q96L73 [extracellular] + pmet_HMR_8026 [nucleus] => N6,N6-dimethyl-L-lysine [nucleus] + SAH [nucleus] | several | - | NSD1 | -
(No20) | 0.0455373 prot_O14686 [extracellular] + pmet_HMR_8026 [nucleus] => N6,N6-dimethyl-L-lysine [nucleus] + SAH [nucleus] | several | - | KMT2D | -
(No21) | 2.20109e-08 prot_Q53H47 [extracellular] + pmet_HMR_8026 [nucleus] => N6,N6-dimethyl-L-lysine [nucleus] + SAH [nucleus] | several | - | SETMAR | -
(No22) | 3.15657e-06 prot_Q9H9B1 [extracellular] + pmet_HMR_8026 [nucleus] => N6,N6-dimethyl-L-lysine [nucleus] + SAH [nucleus] | several | - | EHMT1 | -
(No23) | 0.0455373 prot_Q9BYW2 [extracellular] + pmet_HMR_8026 [nucleus] => N6,N6-dimethyl-L-lysine [nucleus] + SAH [nucleus] | several | - | SETD2 | -
(No24) | 3.15657e-06 prot_Q9NQR1 [extracellular] + pmet_HMR_8026 [nucleus] => N6,N6-dimethyl-L-lysine [nucleus] + SAH [nucleus] | several | - | KMT5A | -
(No25) | 3.15657e-06 prot_Q96KQ7 [extracellular] + pmet_HMR_8026 [nucleus] => N6,N6-dimethyl-L-lysine [nucleus] + SAH [nucleus] | several | - | EHMT2 | -
(No1) | 0.0455373 prot_Q8IZD2 [extracellular] + pmet_HMR_8027 [nucleus] => N6,N6,N6-trimethyl-L-lysine [nucleus] + SAH [nucleus] | several | - | KMT2E | -
(No2) | 0.0455373 prot_Q8NEZ4 [extracellular] + pmet_HMR_8027 [nucleus] => N6,N6,N6-trimethyl-L-lysine [nucleus] + SAH [nucleus] | several | - | KMT2C | -
(No3) | 0.0455373 prot_O15047 [extracellular] + pmet_HMR_8027 [nucleus] => N6,N6,N6-trimethyl-L-lysine [nucleus] + SAH [nucleus] | several | - | SETD1A | -
(No4) | 0.0455373 prot_O43463 [extracellular] + pmet_HMR_8027 [nucleus] => N6,N6,N6-trimethyl-L-lysine [nucleus] + SAH [nucleus] | several | - | SUV39H1 | -
(No5) | 0.0455373 prot_Q8TEK3 [extracellular] + pmet_HMR_8027 [nucleus] => N6,N6,N6-trimethyl-L-lysine [nucleus] + SAH [nucleus] | several | - | DOT1L | -
(No6) | 0.0455373 prot_Q15910 [extracellular] + pmet_HMR_8027 [nucleus] => N6,N6,N6-trimethyl-L-lysine [nucleus] + SAH [nucleus] | several | - | EZH2 | -
(No7) | 0.0455373 prot_Q92800 [extracellular] + pmet_HMR_8027 [nucleus] => N6,N6,N6-trimethyl-L-lysine [nucleus] + SAH [nucleus] | several | - | EZH1 | -
(No8) | 0.0455373 prot_O96028 [extracellular] + pmet_HMR_8027 [nucleus] => N6,N6,N6-trimethyl-L-lysine [nucleus] + SAH [nucleus] | several | - | NSD2 | -
(No9) | 0.0455373 prot_Q4FZB7 [extracellular] + pmet_HMR_8027 [nucleus] => N6,N6,N6-trimethyl-L-lysine [nucleus] + SAH [nucleus] | several | - | KMT5B | -
(No10) | 0.0455373 prot_Q9NR48 [extracellular] + pmet_HMR_8027 [nucleus] => N6,N6,N6-trimethyl-L-lysine [nucleus] + SAH [nucleus] | several | - | ASH1L | -
(No11) | 0.0455373 prot_Q03164 [extracellular] + pmet_HMR_8027 [nucleus] => N6,N6,N6-trimethyl-L-lysine [nucleus] + SAH [nucleus] | several | - | KMT2A | -
(No12) | 0.0455373 prot_Q86Y97 [extracellular] + pmet_HMR_8027 [nucleus] => N6,N6,N6-trimethyl-L-lysine [nucleus] + SAH [nucleus] | several | - | KMT5C | -
(No13) | 0.0455373 prot_Q96T68 [extracellular] + pmet_HMR_8027 [nucleus] => N6,N6,N6-trimethyl-L-lysine [nucleus] + SAH [nucleus] | several | - | SETDB2 | -
(No14) | 0.0455373 prot_Q9UPS6 [extracellular] + pmet_HMR_8027 [nucleus] => N6,N6,N6-trimethyl-L-lysine [nucleus] + SAH [nucleus] | several | - | SETD1B | -
(No15) | 0.0455373 prot_Q15047 [extracellular] + pmet_HMR_8027 [nucleus] => N6,N6,N6-trimethyl-L-lysine [nucleus] + SAH [nucleus] | several | - | SETDB1 | -
(No16) | 0.0455373 prot_Q8WTS6 [extracellular] + pmet_HMR_8027 [nucleus] => N6,N6,N6-trimethyl-L-lysine [nucleus] + SAH [nucleus] | several | - | ENSG00000145391 | -
(No17) | 0.0455373 prot_Q9BZ95 [extracellular] + pmet_HMR_8027 [nucleus] => N6,N6,N6-trimethyl-L-lysine [nucleus] + SAH [nucleus] | several | - | NSD3 | -
(No18) | 0.0455373 prot_Q9H5I1 [extracellular] + pmet_HMR_8027 [nucleus] => N6,N6,N6-trimethyl-L-lysine [nucleus] + SAH [nucleus] | several | - | SUV39H2 | -
(No19) | 0.0455373 prot_Q96L73 [extracellular] + pmet_HMR_8027 [nucleus] => N6,N6,N6-trimethyl-L-lysine [nucleus] + SAH [nucleus] | several | - | NSD1 | -
(No20) | 0.0455373 prot_O14686 [extracellular] + pmet_HMR_8027 [nucleus] => N6,N6,N6-trimethyl-L-lysine [nucleus] + SAH [nucleus] | several | - | KMT2D | -
(No21) | 2.20109e-08 prot_Q53H47 [extracellular] + pmet_HMR_8027 [nucleus] => N6,N6,N6-trimethyl-L-lysine [nucleus] + SAH [nucleus] | several | - | SETMAR | -
(No22) | 3.15657e-06 prot_Q9H9B1 [extracellular] + pmet_HMR_8027 [nucleus] => N6,N6,N6-trimethyl-L-lysine [nucleus] + SAH [nucleus] | several | - | EHMT1 | -
(No23) | 0.0455373 prot_Q9BYW2 [extracellular] + pmet_HMR_8027 [nucleus] => N6,N6,N6-trimethyl-L-lysine [nucleus] + SAH [nucleus] | several | - | SETD2 | -
(No24) | 3.15657e-06 prot_Q9NQR1 [extracellular] + pmet_HMR_8027 [nucleus] => N6,N6,N6-trimethyl-L-lysine [nucleus] + SAH [nucleus] | several | - | KMT5A | -
(No25) | 3.15657e-06 prot_Q96KQ7 [extracellular] + pmet_HMR_8027 [nucleus] => N6,N6,N6-trimethyl-L-lysine [nucleus] + SAH [nucleus] | several | - | EHMT2 | -
(No1) | 7.01459e-10 prot_Q9Y6A9 [extracellular] + pmet_HMR_8029 [endoplasmic reticulum] => H+ [endoplasmic reticulum] + N6,N6,N6-trimethyl-L-lysine [endoplasmic reticulum] + peptide sans lysine [endoplasmic reticulum] | several | - | SPCS1 | -
(No2) | 7.01459e-10 prot_Q15005 [extracellular] + pmet_HMR_8029 [endoplasmic reticulum] => H+ [endoplasmic reticulum] + N6,N6,N6-trimethyl-L-lysine [endoplasmic reticulum] + peptide sans lysine [endoplasmic reticulum] | several | - | SPCS2 | -
(No3) | 7.01459e-10 prot_P61009 [extracellular] + pmet_HMR_8029 [endoplasmic reticulum] => H+ [endoplasmic reticulum] + N6,N6,N6-trimethyl-L-lysine [endoplasmic reticulum] + peptide sans lysine [endoplasmic reticulum] | several | - | SPCS3 | -
(No4) | 6.6454e-07 prot_P67812 [extracellular] + pmet_HMR_8029 [endoplasmic reticulum] => H+ [endoplasmic reticulum] + N6,N6,N6-trimethyl-L-lysine [endoplasmic reticulum] + peptide sans lysine [endoplasmic reticulum] | several | - | SEC11A | -
(No5) | 6.6454e-07 prot_Q9BY50 [extracellular] + pmet_HMR_8029 [endoplasmic reticulum] => H+ [endoplasmic reticulum] + N6,N6,N6-trimethyl-L-lysine [endoplasmic reticulum] + peptide sans lysine [endoplasmic reticulum] | several | - | SEC11C | -
(No1) | pmet_HMR_3164 [mitochondria] + 4.90167e-08 prot_P40939 [extracellular] => (S)-3-hydroxybutyryl-CoA [mitochondria] | several | - | HADHA | -
(No2) | pmet_HMR_3164 [mitochondria] + 4.90167e-08 prot_P30084 [extracellular] => (S)-3-hydroxybutyryl-CoA [mitochondria] | several | - | ECHS1 | -
(No1) | pmet_HMR_3166 [mitochondria] + 1.52877e-07 prot_Q99714 [extracellular] => acetoacetyl-CoA [mitochondria] + H+ [mitochondria] + NADH [mitochondria] | several | - | HSD17B10 | -

Subsystem: Transport